Pantothenate and CoA biosynthesis in Desulfitobacterium dichloroeliminans LMG P-21439
Subsystem of KBase model GCF_000243135.2, a genome-scale metabolic model of Desulfitobacterium dichloroeliminans LMG P-21439. It holds 11 reactions and 10 genes.
The model file names no subsystems; reactions are grouped by the subsystem or pathway that their identifiers have in BiGG, VMH, KEGG or MetaCyc, so a group may be only a fragment of its pathway.

1. CoA:apo-[acyl-carrier-protein] pantetheinephosphotransferase, EC 2.7.8.-, 2.7.8.7
   CoA + apo-ACP <-> Adenosine 3-5-bisphosphate + ACP  (cytosol)
   Genes: DESDI_RS05120
   KEGG R01625

2. ATP:pantothenate 4'-phosphotransferase, EC 2.7.1.33
   ATP + PAN <-> ADP + H+ + 4-phosphopantothenate  (cytosol)
   Genes: DESDI_RS00450
   KEGG R03018

3. (R)-4'-Phosphopantothenate:L-cysteine ligase, EC 6.3.2.5
   CTP + L-Cysteine + 4-phosphopantothenate -> PPi + CMP + 2 H+ + (R)-4'-Phosphopantothenoyl-L-cysteine  (cytosol)
   Genes: DESDI_RS13265
   KEGG R04231

4. N-[(R)-4'-Phosphopantothenoyl]-L-cysteine carboxy-lyase, EC 4.1.1.36
   H+ + (R)-4'-Phosphopantothenoyl-L-cysteine -> CO2 + Phosphopantetheine  (cytosol)
   Genes: DESDI_RS13265
   KEGG R03269

5. ATP:pantetheine-4'-phosphate adenylyltransferase, EC 2.7.7.3
   ATP + Phosphopantetheine <-> PPi + Dephospho-CoA  (cytosol)
   Genes: DESDI_RS07715
   KEGG R03035

6. ATP:dephospho-CoA 3'-phosphotransferase, EC 2.7.1.24
   ATP + Dephospho-CoA -> ADP + CoA + H+  (cytosol)
   Genes: DESDI_RS07780
   KEGG R00130

7. (R)-4'-Phosphopantothenate:L-cysteine ligase, EC 6.3.2.5, 6.3.2.51
   ATP + L-Cysteine + 4-phosphopantothenate -> PPi + AMP + 2 H+ + (R)-4'-Phosphopantothenoyl-L-cysteine  (cytosol)
   Genes: DESDI_RS13265
   KEGG R04230

8. (R)-Pantoate:NADP+ 2-oxidoreductase, EC 1.1.1.169
   NADP + Pantoate <-> NADPH + H+ + 2-Dehydropantoate  (cytosol)
   Genes: DESDI_RS07825 or DESDI_RS00710
   KEGG R02472

9. 5,10-Methylenetetrahydrofolate:3-methyl-2-oxobutanoate hydroxymethyltransferase, EC 2.1.2.11
   H2O + 3-Methyl-2-oxobutanoate + 5-10-Methylenetetrahydrofolate <-> Tetrahydrofolate + 2-Dehydropantoate  (cytosol)
   Genes: DESDI_RS02735
   KEGG R01226

10. 2,3-Dihydroxy-3-methylbutanoate:NADP+ oxidoreductase (isomerizing), EC 1.1.1.86
   NADPH + H+ + ALCTT <-> NADP + 2,3-Dihydroxy-isovalerate  (cytosol)
   Genes: DESDI_RS07825
   KEGG R03051

11. 2,3-Dihydroxy-3-methylbutanoate hydro-lyase, EC 4.2.1.9
   2,3-Dihydroxy-isovalerate -> H2O + 3-Methyl-2-oxobutanoate  (cytosol)
   Genes: DESDI_RS07810 and DESDI_RS03815
   KEGG R01209

Genes: DESDI_RS13265, DESDI_RS07810, DESDI_RS03815, DESDI_RS07780, DESDI_RS07715, DESDI_RS05120, DESDI_RS00450, DESDI_RS07825, DESDI_RS00710, DESDI_RS02735